# Metabolic pathways - Kueselia aquadivae
KEGG pathway kad01100
Organism: Kueselia aquadivae (Prokaryotes > Bacteria > Planctomycetota > Kueselia)
Projected from a reference pathway through KEGG orthologs, so not all of it need apply to this organism.
Only part of this genome's gene assignments is listed here.
Class: Pathway map

Reactions:
  S-Adenosyl-L-homocysteine <=> L-Homocysteine. S-Adenosyl-L-homocysteine + H2O <=> Adenosine + L-Homocysteine (R00192, EC 3.13.2.1). Catalysed by adenosylhomocysteinase: ahcY (EP7_001902).
  Sulfate <=> Adenylyl sulfate. ATP + Sulfate <=> Diphosphate + Adenylyl sulfate (R00529, EC 2.7.7.4). Catalysed by sulfate adenylyltransferase subunit 2: cysD (EP7_001886).
  UDP-alpha-D-galactose <=> UDP-glucose. UDP-glucose <=> UDP-alpha-D-galactose (R00291, EC 5.1.3.2). Catalysed by UDP-glucose 4-epimerase: galE (EP7_004921).
  Starch <=> D-Glucose 1-phosphate. Starch + Orthophosphate <=> Amylose + D-Glucose 1-phosphate (R02111, EC 2.4.1.1). Catalysed by 4-alpha-glucanotransferase: malQ (EP7_003653).
  Glycine <=> L-Threonine. L-Threonine <=> Glycine + Acetaldehyde (R00751, EC 4.1.2.48). Catalysed by threonine aldolase: ltaE (EP7_004505).
  Maltose <=> D-Glucose. Amylose + n D-Glucose <=> n Maltose (R05196, EC 2.4.1.25). Catalysed by 4-alpha-glucanotransferase: malQ.
  L-Asparagine <=> L-Aspartate. ATP + L-Aspartate + L-Glutamine + H2O <=> AMP + Diphosphate + L-Asparagine + L-Glutamate (R00578, EC 6.3.5.4). Catalysed by asparagine synthase (glutamine-hydrolysing): asnB (EP7_005503).
  L-Allothreonine <=> Glycine. L-Allothreonine <=> Glycine + Acetaldehyde (R06171, EC 4.1.2.48). Catalysed by threonine aldolase: ltaE.
